One subsystem of ModelinRefCondition_g3p (SystemsBioinformatics/cbmpy), a genome-scale metabolic model of an organism or community that the file does not name: 19 reactions.
The model file names no subsystems; reactions are grouped by the subsystem or pathway that their identifiers have in BiGG, VMH, KEGG or MetaCyc, so a group may be only a fragment of its pathway.

- ATP + L-Serine + tRNA(Ser) → Diphosphate + AMP + L-Seryl-tRNA(Ser) in the cytosol. Seryl-tRNA synthetase (EC 6.1.1.11), no gene assigned.
- ATP + L-Threonine + tRNA(Thr) → Diphosphate + AMP + L-Threonyl-tRNA(Thr) in the cytosol. Threonyl-tRNA synthetase (EC 6.1.1.3), no gene assigned.
- ATP + L-Proline + tRNA(Pro) → Diphosphate + AMP + L-Prolyl-tRNA(Pro) in the cytosol. Prolyl-tRNA synthetase (EC 6.1.1.15), no gene assigned.
- ATP + L-Tryptophan + tRNA(Trp) → Diphosphate + AMP + L-Tryptophanyl-tRNA(Trp) in the cytosol. Tryptophanyl-tRNA synthetase (EC 6.1.1.2), no gene assigned.
- ATP + L-Aspartate + tRNA(Asp) → Diphosphate + AMP + L-Aspartyl-tRNA(Asp) in the cytosol. Aspartyl-tRNA synthetase (EC 6.1.1.12, 6.1.1.23), no gene assigned.
- ATP + L-Alanine + tRNA(Ala) → Diphosphate + AMP + L-Alanyl-tRNA(Ala) in the cytosol. Alanyl-tRNA synthetase (EC 6.1.1.7), no gene assigned.
- ATP + L-Asparagine + tRNA(Asn) → Diphosphate + AMP + L-Asparaginyl-tRNA(Asn) in the cytosol. Asparaginyl-tRNA synthetase (EC 6.1.1.22), no gene assigned.
- ATP + L-Arginine + tRNA(Arg) → Diphosphate + AMP + L-Arginyl-tRNA(Arg) in the cytosol. Arginyl-tRNA synthetase (EC 6.1.1.19), no gene assigned.
- ATP + L-Lysine + tRNA(Lys) → Diphosphate + AMP + L-Lysine-tRNA (Lys) in the cytosol. Lysyl-tRNA synthetase (EC 6.1.1.6), no gene assigned.
- ATP + L-Isoleucine + tRNA(Ile) → Diphosphate + AMP + L-Isoleucyl-tRNA(Ile) in the cytosol. Isoleucyl-tRNA synthetase (EC 6.1.1.5), no gene assigned.
- ATP + L-Leucine + tRNA(Leu) → Diphosphate + AMP + L-Leucyl-tRNA(Leu) in the cytosol. Leucyl-tRNA synthetase (EC 6.1.1.4), no gene assigned.
- ATP + Glycine + tRNA(Gly) → Diphosphate + AMP + Glycyl-tRNA(Gly) in the cytosol. Glycyl-tRNA synthetase (EC 6.1.1.14), no gene assigned.
- ATP + L-Histidine + tRNA(His) → Diphosphate + AMP + L-Histidyl-tRNA(His) in the cytosol. Histidyl-tRNA synthetase (EC 6.1.1.21), no gene assigned.
- ATP + L-Cysteine + tRNA(Cys) → Diphosphate + AMP + L-Cysteinyl-tRNA(Cys) in the cytosol. Cysteinyl-tRNA synthetase (EC 6.1.1.15, 6.1.1.16), no gene assigned.
- ATP + L-Methionine + tRNA(Met) → Diphosphate + AMP + L-Methionyl-tRNA (Met) in the cytosol. Methionyl-tRNA synthetase (EC 6.1.1.10), no gene assigned.
- 10-Formyltetrahydrofolate + L-Methionyl-tRNA (Met) → H+ + 5,6,7,8-Tetrahydrofolate + N-Formylmethionyl-tRNA in the cytosol. Methionyl-tRNA formyltransferase (EC 2.1.2.9), no gene assigned.
- ATP + L-Tyrosine + tRNA(Tyr) → Diphosphate + AMP + L-Tyrosyl-tRNA(Tyr) in the cytosol. tyrosyl-tRNA synthetase (EC 6.1.1.1), no gene assigned.
- ATP + L-Valine + tRNA(Val) → Diphosphate + AMP + L-Valyl-tRNA(Val) in the cytosol. Valyl-tRNA synthetase (EC 6.1.1.9), no gene assigned.
- ATP + L-Phenylalanine + tRNA(Phe) ⇌ Diphosphate + AMP + L-Phenylalanyl-tRNA(Phe) in the cytosol. Phenylalanyl-tRNA synthetase (EC 6.1.1.20), no gene assigned.

Subsystem: tRNA charging